One subsystem of OptFlux repository model iJN678, a genome-scale metabolic model of Synechocystis sp. PCC 6803: 9 reactions and 7 genes.

1. 4-(cytidine 5'-diphospho)-2-C-methyl-D-erythritol kinase, EC 2.7.1.148
   ATP + 4-(cytidine 5'-diphospho)-2-C-methyl-D-erythritol -> ADP + H+ + 2-phospho-4-(cytidine 5'-diphospho)-2-C-methyl-D-erythritol  (cytosplasm)
   Genes: sll0711

2. 2-C-methyl-D-erythritol 2,4-cyclodiphosphate synthase, EC 4.6.1.12
   2-phospho-4-(cytidine 5'-diphospho)-2-C-methyl-D-erythritol -> CMP + 2-C-methyl-D-erythritol 2,4-cyclodiphosphate  (cytosplasm)
   Genes: slr1542

3. 2C-methyl-D-erythritol 2,4 cyclodiphosphate dehydratase, EC 1.17.7.1
   NADPH + 2-C-methyl-D-erythritol 2,4-cyclodiphosphate -> H2O + NADP+ + 1-hydroxy-2-methyl-2-(E)-butenyl 4-diphosphate  (cytosplasm)
   Genes: slr2136

4. 1-hydroxy-2-methyl-2-(E)-butenyl 4-diphosphate reductase (dmpp), EC 1.17.1.2
   H+ + NADPH + 1-hydroxy-2-methyl-2-(E)-butenyl 4-diphosphate -> H2O + NADP+ + Dimethylallyl diphosphate  (cytosplasm)
   Genes: slr0348

5. dimethylallyltranstransferase, EC 2.1.1.148
   Dimethylallyl diphosphate + Isopentenyl diphosphate -> Diphosphate + Geranyl diphosphate  (cytosplasm)
   Genes: slr0739

6. 1-hydroxy-2-methyl-2-(E)-butenyl 4-diphosphate reductase (ipdp), EC 1.17.1.2
   H+ + NADPH + 1-hydroxy-2-methyl-2-(E)-butenyl 4-diphosphate -> H2O + NADP+ + Isopentenyl diphosphate  (cytosplasm)
   Genes: slr0348

7. decaprenyl synthase, EC 2.5.1.-
   Farnesyl diphosphate + 7 Isopentenyl diphosphate -> 7 Diphosphate + all trans Decaprenyl diphosphate  (cytosplasm)
   Genes: sll0506

8. undecaprenyl-diphosphate synthase, EC 2.5.1.31
   Isopentenyl diphosphate + all trans Decaprenyl diphosphate -> Diphosphate + Undecaprenyl diphosphate  (cytosplasm)
   Genes: sll0506

9. geranylgeranyl diphosphate reductase, EC 1.3.1.83
   3 H+ + 3 NADPH + Geranylgeranyl diphosphate -> 3 NADP+ + Phytyl diphosphate  (cytosplasm)
   Genes: sll1091

Genes: sll0711, slr0348, slr2136, slr1542, sll0506, slr0739, sll1091

Subsystem: Terpenoid backbone biosynthesis